Purine metabolism in Cutibacterium acnes 266
Subsystem of 909952.3 (emmamglass/PATHGENN), a genome-scale metabolic model of Cutibacterium acnes 266. It holds 81 reactions and 71 genes.
The model file names no subsystems; reactions are grouped by the subsystem or pathway that their identifiers have in BiGG, VMH, KEGG or MetaCyc, so a group may be only a fragment of its pathway.
Identifiers like lfs:HFV01_24045 are KEGG genes, often of other species, which seem to stand in for this genome's matching genes.

- ATP → cAMP + PPi + H+ in the cytosol. Adenylate Cyclase, Nucleus (EC 4.6.1.1), encoded by lfs:HFV01_24045 or pser:ABRG53_2269 or fri:FraEuI1c_6737 or msl:Msil_1887 or emx:FKV68_21460 or bof:FQV39_14950 or mmic:RN08_1798 or aba:Acid345_2395 or fre:Franean1_6440.
- GTP → cGMP + PPi + H+ in the cytosol. Guanylate Cyclase, Nucleus (EC 4.6.1.1, 4.6.1.2), encoded by lfs:HFV01_24045 or pser:ABRG53_2269 or fri:FraEuI1c_6737 or msl:Msil_1887 or emx:FKV68_21460 or bof:FQV39_14950 or mmic:RN08_1798 or aba:Acid345_2395 or fre:Franean1_6440.
- APS + PPi → Sulfate + ATP in the cytosol. Sulfate Adenylyltransferase (EC 2.7.7.4), encoded by rop:ROP_09870 or aol:S58_11700 or dvn:HQ394_03370 or nio:NITINOP_1277 or brk:CWS35_01960.
- ATP + APS ⇌ 3-phosphoadenylylsulfate + ADP + H+ in the cytosol. Adenylylsulfate Kinase (EC 2.7.1.25), encoded by rop:ROP_09870 or aol:S58_11700 or dvn:HQ394_03370 or nio:NITINOP_1277 or brk:CWS35_01960.
- H2O + ATP → ADP + Phosphate + H+ in the cytosol. 3.6.4.9-RXN (EC 3.6.1.15, 3.6.1.3, 3.6.1.5), encoded by lfp:Y981_01885 or mez:Mtc_2416 or paw:PAZ_c23340 or paw:PAZ_c07380 or aaxa:NCTC10138_00241.
- 5'-Phosphoribosyl-4-carboxy-5-aminoimidazole → H+ + 5-phosphoribosyl-5-carboxyaminoimidazole in the cytosol. 5-carboxyamino-1-(5-phospho-D-ribosyl)imidazole carboxymutase (EC 5.4.99.18), encoded by pak:HMPREF0675_4753.
- ADPribose + H2O → AMP + 2 H+ + ribose-5-phosphate in the cytosol. Adp-Ribose Pyrophosphatase (EC 3.6.1.-, 3.6.1.13, 3.6.1.21), encoded by mta:Moth_1504.
- H2O + GTP → PPi + 2 H+ + GMP in the cytosol. GTP diphosphohydrolase (diphosphate-forming) (EC 3.6.1.19, 3.6.1.8), encoded by cst:CLOST_0588 or pak:HMPREF0675_4723 or pac:PPA0543.
- ATP + H+ + GMP ⇌ ADP + GDP in the cytosol. Guanylate Kinase (EC 2.7.4.8), encoded by plak:A1s21155_03550 or pac:PPA1190.
- H2O + GMP ⇌ Phosphate + Guanosine in the cytosol. 5'-AMP nucleotidase (EC 3.1.3.5), encoded by orm:HTY61_18995 or paw:PAZ_c21690 or bana:BARAN1_0251 or pac:PPA2097 or bln:Blon_2163 or cub:BJK06_09570.
- Guanosine + H2O ⇌ Guanine + beta-D-Ribofuranose in the cytosol. Guanosine ribohydrolase (EC 3.2.2.1), encoded by pak:HMPREF0675_5127.
- deoxyribose-1-phosphate + Guanine → Deoxyguanosine + Phosphate in the cytosol. Deoxyguanosine:orthophosphate ribosyltransferase (EC 2.4.2.1, 2.4.2.4), encoded by pak:HMPREF0675_4775.
- H2O + dGTP ⇌ Deoxyguanosine + H+ + Triphosphate in the cytosol. dGTP triphosphohydrolase (EC 3.1.5.1), encoded by pacn:TIA1EST1_04690.
- Guanine + Ribose 1-phosphate → Phosphate + Guanosine in the cytosol. Purine Nucleoside Phosphorylase (EC 2.4.2.1, 2.4.2.15), encoded by pak:HMPREF0675_4775.
- PRPP + Guanine → PPi + H+ + GMP in the cytosol. Diphosphate 5-Phospho-Alpha-D-Ribosyltransferase (EC 2.4.2.22, 2.4.2.7, 2.4.2.8), encoded by pac:PPA0259 or pak:HMPREF0675_4225 or cpaf:C6V80_01395 or syf:Synpcc7942_2454.
- H2O + H+ + Guanine → NH3 + XAN in the cytosol. Guanine Deaminase (EC 3.5.4.3), encoded by rru:Rru_A0650.
- Xanthosine + H2O ⇌ D-Ribose + XAN in the cytosol. RXN0-363 (EC 3.2.2.1, 3.2.2.8), encoded by pak:HMPREF0675_5127.
- XAN + Ribose 1-phosphate → Phosphate + Xanthosine in the cytosol. Xanthosine:Orthophosphate Ribosyltransferase (EC 2.4.2.-, 2.4.2.1), encoded by pak:HMPREF0675_4775.
- PRPP + XAN → PPi + H+ + XMP in the cytosol. Xmp:Pyrophosphate Phosphoribosyltransferase (EC 2.4.2.22, 2.4.2.8), encoded by pac:PPA0259 or cpaf:C6V80_01395.
- IMP + H2O + NAD ⇌ XMP + NADH + H+ in the cytosol. IMP dehydrogenase (EC 1.1.1.205), encoded by paw:PAZ_c07570 or pav:TIA2EST22_08680 or pac:PPA1767.
- H2O + XMP → Phosphate + Xanthosine in the cytosol. Xanthosine 5'-Phosphate Phosphohydrolase (EC 3.1.3.5), encoded by orm:HTY61_18995 or paw:PAZ_c21690 or bana:BARAN1_0251 or pac:PPA2097 or bln:Blon_2163 or cub:BJK06_09570.
- ATP + NH3 + XMP → PPi + AMP + 3 H+ + GMP in the cytosol. Gmp Synthetase (EC 6.3.4.1, 6.3.5.2), encoded by pak:HMPREF0675_4821 or kse:Ksed_19600.
- H2O + ATP + L-Glutamine + XMP → PPi + AMP + L-Glutamate + 3 H+ + GMP in the cytosol. GMP synthase (EC 6.3.5.2), encoded by pak:HMPREF0675_4821 or kse:Ksed_19600.
- Inosine + H2O ⇌ HYXN + beta-D-Ribofuranose in the cytosol. Inosinase (EC 3.2.2.1, 3.2.2.2), encoded by pak:HMPREF0675_5127.
- HYXN + Ribose 1-phosphate → Phosphate + Inosine in the cytosol. Inosine:Phosphate Alpha-D-Ribosyltransferase (EC 2.4.2.1, 2.4.2.15), encoded by pak:HMPREF0675_4775.
- H2O + IMP ⇌ Phosphate + Inosine in the cytosol. 5'-AMP nucleotidase (EC 3.1.3.5, 3.1.3.99), encoded by orm:HTY61_18995 or paw:PAZ_c21690 or bana:BARAN1_0251 or pac:PPA2097 or bln:Blon_2163 or cub:BJK06_09570.
- H2O + H+ + Adenosine ⇌ NH3 + Inosine in the cytosol. Adenosine Deaminase (EC 3.5.4.4), encoded by pav:TIA2EST22_11140.
- HYXN + deoxyribose-1-phosphate → Deoxyinosine + Phosphate in the cytosol. Deoxyinosine:orthophosphate ribosyltransferase (EC 2.4.2.1, 2.4.2.4), encoded by pak:HMPREF0675_4775.
- H2O + H+ + Deoxyadenosine ⇌ NH3 + Deoxyinosine in the cytosol. Deoxyadenosine Aminohydrolase (EC 3.5.4.4), encoded by pav:TIA2EST22_11140.
- PRPP + HYXN → PPi + H+ + IMP in the cytosol. Hypoxanthine Phosphoribosyltransferase (EC 2.4.2.8), encoded by pac:PPA0259.
- GTP + L-Aspartate + IMP → Phosphate + GDP + 2 H+ + Adenylosuccinate in the cytosol. ADENYLOSUCCINATE-SYNTHASE-RXN (EC 6.3.4.4), encoded by paw:PAZ_c20830.
- Adenylosuccinate ⇌ AMP + Fumarate in the cytosol. 6-N-(1,2-dicarboxyethyl)AMP AMP-lyase (EC 4.3.2.2), encoded by pac:PPA1992.
- SAICAR ⇌ Fumarate + AICAR in the cytosol. 6-N-(1,2-Dicarboxyethyl)Amp Amp-Lyase (EC 4.3.2.2), encoded by pac:PPA1992.
- 10-Formyltetrahydrofolate + AICAR ⇌ FAICAR + Tetrahydrofolate in the cytosol. 10-Formyltetrahydrofolate:5'-phosphoribosyl-5-amino-4- (EC 2.1.2.3), encoded by pac:PPA1747.
- 10-Formyltetrahydrofolate + GAR ⇌ H+ + Tetrahydrofolate + N-Formyl-GAR in the cytosol. Phosphoribosylglycinamide Formyltransferase (EC 2.1.2.2), encoded by pac:PPA1748.
- H2O + ATP + L-Glutamine + N-Formyl-GAR → ADP + Phosphate + L-Glutamate + H+ + 5'-Phosphoribosylformylglycinamidine in the cytosol. Phosphoribosylformylglycinamidine Synthase (EC 6.3.5.3), encoded by opr:Ocepr_0685.
- 5'-Phosphoribosylformylglycinamidine + ATP ⇌ ADP + Phosphate + H+ + AIR in the cytosol. Phosphoribosylformylglycinamidine Cyclo-Ligase (EC 6.3.3.1), encoded by pac:PPA1969.
- ATP + H2CO3 + AIR → 5-phosphoribosyl-5-carboxyaminoimidazole + ADP + Phosphate + 2 H+ in the cytosol. 5-Amino-1-(5-Phospho-D-Ribosyl)Imidazole:Carbon-Dioxide Ligase (Adp-Forming) (EC 6.3.4.18), encoded by pacc:PAC1_08755.
- FAICAR → H2O + IMP in the cytosol. IMP 1,2-hydrolase (decyclizing) (EC 2.1.2.3, 3.5.4.10), encoded by pac:PPA1747.
- Adenosine + H2O ⇌ Adenine + beta-D-Ribofuranose in the cytosol. N-Ribosyladenine Ribohydrolase (EC 3.2.2.1, 3.2.2.7), encoded by pak:HMPREF0675_5127.
- Phosphate + Adenosine ⇌ Adenine + Ribose 1-phosphate in the cytosol. Purine Nucleoside Phosphorylase (EC 2.4.2.1), encoded by pak:HMPREF0675_4775.
- Adenine + deoxyribose-1-phosphate → Deoxyadenosine + Phosphate in the cytosol. Deoxyadenosine:orthophosphate ribosyltransferase (EC 2.4.2.1), encoded by pak:HMPREF0675_4775.
- PRPP + Adenine → PPi + AMP + H+ in the cytosol. ADENPRIBOSYLTRAN-RXN (EC 2.4.2.7, 2.4.2.8), encoded by pac:PPA0259 or pak:HMPREF0675_4225 or syf:Synpcc7942_2454.
- GDP + trdrd ⇌ dGDP + H2O + trdox in the cytosol. 2'-Deoxyguanosine 5'-diphosphate:oxidized-thioredoxin (EC 1.17.4.1), encoded by paw:PAZ_c21980 or pac:PPA2122 or nbv:T478_1341 or pak:HMPREF0675_4085.
- ATP + H+ + dGMP ⇌ ADP + dGDP in the cytosol. Dgmp Phosphotransferase (EC 2.7.4.12, 2.7.4.8), encoded by plak:A1s21155_03550 or pac:PPA1190.
- ATP + dGDP ⇌ ADP + dGTP in the cytosol. Dgdp Phosphotransferase (EC 2.7.4.6), encoded by pak:HMPREF0675_3888.
- dGTP + H2O → dGMP + PPi + 2 H+ in the cytosol. 2'-Deoxyguanosine 5'-triphosphate diphosphohydrolase (EC 3.6.1.-, 3.6.1.19), encoded by cst:CLOST_0588 or pak:HMPREF0675_4723 or pac:PPA0543.
- H2O + dGMP → Phosphate + Deoxyguanosine in the cytosol. 2'-Deoxyguanosine 5'-monophosphate phosphohydrolase (EC 3.1.3.5), encoded by orm:HTY61_18995 or paw:PAZ_c21690 or bana:BARAN1_0251 or pac:PPA2097 or bln:Blon_2163 or cub:BJK06_09570.
- Phosphoenolpyruvate + H+ + dGDP ⇌ Pyruvate + dGTP in the cytosol. dATP:pyruvate O2-phosphotransferase (EC 2.7.1.40), encoded by paz:TIA2EST2_03810.
- GDP + Phosphoenolpyruvate + H+ ⇌ Pyruvate + GTP in the cytosol. GTP:pyruvate 2-O-phosphotransferase (EC 2.7.1.40), encoded by paz:TIA2EST2_03810.
- Phosphoenolpyruvate + H+ + dADP ⇌ Pyruvate + dATP in the cytosol. dATP:pyruvate 2-O-phosphotransferase (EC 2.7.1.40), encoded by paz:TIA2EST2_03810.
- ATP + dADP ⇌ ADP + dATP in the cytosol. Dadp Phosphotransferase (EC 2.7.4.6), encoded by pak:HMPREF0675_3888.
- ADP + trdrd ⇌ dADP + H2O + trdox in the cytosol. 2'-Deoxyadenosine 5'-diphosphate:oxidized-thioredoxin (EC 1.17.4.1), encoded by paw:PAZ_c21980 or pac:PPA2122 or nbv:T478_1341 or pak:HMPREF0675_4085.
- ATP + H+ + dAMP ⇌ ADP + dADP in the cytosol. Atp:Damp Phosphotransferase (EC 2.7.4.11, 2.7.4.3), encoded by pak:HMPREF0675_4889.
- H2O + AMP → Phosphate + Adenosine in the cytosol. 5'-Nucleotidase (EC 3.1.3.5), encoded by orm:HTY61_18995 or paw:PAZ_c21690 or bana:BARAN1_0251 or pac:PPA2097 or bln:Blon_2163 or cub:BJK06_09570.
- dAMP + H2O → Phosphate + Deoxyadenosine in the cytosol. 2'-Deoxyadenosine 5'-monophosphate phosphohydrolase (EC 3.1.3.5), encoded by orm:HTY61_18995 or paw:PAZ_c21690 or bana:BARAN1_0251 or pac:PPA2097 or bln:Blon_2163 or cub:BJK06_09570.
- ATP + APS → AppppA + Sulfate + H+ in the cytosol. APS:ATP adenylyltransferase (EC 2.7.7.53), encoded by pak:HMPREF0675_4140.
- H2O + AppppA ⇌ ATP + AMP + H+ in the cytosol. P1,P4-Bis(5'-Adenosyl)-Tetraphosphate Adenylohydrolase (EC 3.6.1.17, 3.6.1.61), encoded by tth:TT_C1859.
- ATP + ADP → Phosphate + H+ + AppppA in the cytosol. ADP:ATP adenylyltransferase (EC 2.7.7.53), encoded by pak:HMPREF0675_4140.
- 2',3'-Cyclic GMP + H2O ⇌ Gp + H+ in the cytosol. 2',3'-Cyclic GMP 3'-nucleotidohydrolase (EC 3.1.4.16), encoded by dge:Dgeo_0627 or pacn:TIA1EST1_09200.
- H2O + Gp → Phosphate + Guanosine in the cytosol. 3'-nucleotidase (GMP) (EC 3.1.3.6), encoded by dge:Dgeo_0627 or pacn:TIA1EST1_09200.
- 2',3'-Cyclic AMP + H2O ⇌ 3'-AMP + H+ in the cytosol. 2',3'-Cyclic AMP 3'-nucleotidohydrolase (EC 3.1.4.16), encoded by dge:Dgeo_0627 or pacn:TIA1EST1_09200.
- H2O + 3'-AMP → Phosphate + Adenosine in the cytosol. 3'-Adenosine monophosphate phosphohydrolase (EC 3.1.3.6), encoded by dge:Dgeo_0627 or pacn:TIA1EST1_09200.
- H2O + L-Glutamine + PRPP → 5-Phosphoribosylamine + PPi + L-Glutamate + H+ in the cytosol. Glutamine Ribosylpyrophosphate 5-Phosphate Amidotransferase (EC 2.4.2.14), encoded by pac:PPA1970.
- ATP + Glycine + 5-Phosphoribosylamine → ADP + Phosphate + H+ + GAR in the cytosol. Phosphoribosylglycinamide Synthetase (EC 6.3.4.13), encoded by pacc:PAC1_10180.
- 5-Amino-4-imidazolecarboxyamide + PRPP → AICAR + PPi + H+ in the cytosol. 1-(5'-Phosphoribosyl)-5-Amino-4-Imidazolecarboxamide:Pyrophosphate Phosphoribosyltransferase (EC 2.4.2.7), encoded by pak:HMPREF0675_4225 or syf:Synpcc7942_2454.
- ATP + GTP ⇌ AMP + 2 H+ + Guanosine 5'-triphosphate,3'-diphosphate in the cytosol. Gtp Diphosphokinase (EC 2.7.6.5), encoded by paw:PAZ_c12150.
- Guanosine 5'-triphosphate,3'-diphosphate + H2O → Guanosine 3',5'-bis(diphosphate) + Phosphate + H+ in the cytosol. Guanosine-5'-Triphosphate,3'-Diphosphate Pyrophosphatase (EC 3.6.1.11, 3.6.1.40), encoded by pac:PPA0548 or teh:GKE56_16120.
- H2O + Guanosine 3',5'-bis(diphosphate) → PPi + GDP in the cytosol. Guanosine-3',5'-bis(diphosphate) 3'-pyrophosphohydrolase (EC 3.1.7.2), encoded by paw:PAZ_c12150.
- ATP + AMP + H+ ⇌ 2 ADP in the cytosol. Adenylokinase (EC 2.7.4.3), encoded by pak:HMPREF0675_4889.
- ADP + 2 H+ + Carbamoylphosphate → ATP + CO2 + NH3 in the cytosol. ATP:carbamate phosphotransferase (EC 2.7.2.2), encoded by pak:HMPREF0675_3646.
- ATP + IDP ⇌ ADP + ITP in the cytosol. ATP:IDP phosphotransferase (EC 2.7.4.6), encoded by pak:HMPREF0675_3888.
- ITP + H2O → PPi + 2 H+ + IMP in the cytosol. Inosine 5'-triphosphate pyrophosphohydrolase (EC 3.6.1.-, 3.6.1.19, 3.6.1.8), encoded by cst:CLOST_0588 or pak:HMPREF0675_4723 or pac:PPA0543.
- →. ATP:ADP phosphatransferase, encoded by pak:HMPREF0675_3888. Closed in the default model.
- ATP + GDP ⇌ ADP + GTP in the cytosol. Gdp Phosphotransferase (EC 2.7.4.6), encoded by pak:HMPREF0675_3888.
- dIDP + ATP ⇌ dITP + ADP in the cytosol. Atp:Didp Phosphotransferase (EC 2.7.4.6), encoded by pak:HMPREF0675_3888.
- dITP + H2O → dIMP + PPi + 2 H+ in the cytosol. 2'-Deoxyinosine-5'-triphosphate pyrophosphohydrolase (EC 3.6.1.-, 3.6.1.19), encoded by cst:CLOST_0588 or pak:HMPREF0675_4723 or pac:PPA0543.
- ATP + L-Aspartate + 5'-Phosphoribosyl-4-carboxy-5-aminoimidazole → ADP + Phosphate + 2 H+ + SAICAR in the cytosol. Phosphoribosylaminoimidazole-Succinocarboxamide Synthetase (EC 6.3.2.6), encoded by pra:PALO_01055.
- XppppX + H2O → H+ + XMP + XTP in the cytosol. P1,P4-Bis(5'-nucleosyl)-tetraphosphate nucleotidohydrolase (EC 3.6.1.17), encoded by tth:TT_C1859.
- XTP + H2O → PPi + 2 H+ + XMP in the cytosol. XTP pyrophosphohydrolase (EC 3.6.1.-, 3.6.1.19, 3.6.1.66), encoded by cst:CLOST_0588 or pak:HMPREF0675_4723 or pac:PPA0543.
- GppppG + H2O → GTP + H+ + GMP in the cytosol. Bis(5'-Nucleosyl)-Tetraphosphatase (Asymmetrical) (EC 3.6.1.17), encoded by tth:TT_C1859.

Genes: pacc:PAC1_08755, lfs:HFV01_24045, pser:ABRG53_2269, fri:FraEuI1c_6737, msl:Msil_1887, emx:FKV68_21460, bof:FQV39_14950, mmic:RN08_1798, aba:Acid345_2395, fre:Franean1_6440, rop:ROP_09870, aol:S58_11700, dvn:HQ394_03370, nio:NITINOP_1277, brk:CWS35_01960, pak:HMPREF0675_5127, lfp:Y981_01885, mez:Mtc_2416, paw:PAZ_c23340, paw:PAZ_c07380, aaxa:NCTC10138_00241, pak:HMPREF0675_4753, mta:Moth_1504, paw:PAZ_c07570, pav:TIA2EST22_08680, pac:PPA1767, cst:CLOST_0588, pak:HMPREF0675_4723, pac:PPA0543, paw:PAZ_c21980, pac:PPA2122, nbv:T478_1341, pak:HMPREF0675_4085, plak:A1s21155_03550, pac:PPA1190, pak:HMPREF0675_4775, orm:HTY61_18995, paw:PAZ_c21690, bana:BARAN1_0251, pac:PPA2097, bln:Blon_2163, cub:BJK06_09570, pac:PPA1747, pac:PPA1992, pac:PPA0548, teh:GKE56_16120, pak:HMPREF0675_4140, pacn:TIA1EST1_04690, dge:Dgeo_0627, pacn:TIA1EST1_09200, pac:PPA1970, pac:PPA0259, pak:HMPREF0675_4225, syf:Synpcc7942_2454, cpaf:C6V80_01395, rru:Rru_A0650, pac:PPA1969, paw:PAZ_c12150, pak:HMPREF0675_4889, pak:HMPREF0675_3646, pak:HMPREF0675_3888, paz:TIA2EST2_03810, pak:HMPREF0675_4821, kse:Ksed_19600, pra:PALO_01055, pac:PPA1748, opr:Ocepr_0685, pacc:PAC1_10180, tth:TT_C1859, pav:TIA2EST22_11140, paw:PAZ_c20830